EL (cumbof/muODE): L-glutamine degradation I
Organism: an organism or community that the file does not name
4 reactions and 1 gene.

- H2O + L-Glutamine => NH3 + L-Glutamate in the cytosol. L-Glutamine amidohydrolase (EC 3.5.1.38, 3.5.1.1), encoded by CP001726_1_757.
- H2O + L-Asparagine => NH3 + L-Aspartate in the cytosol. L-Asparagine amidohydrolase (EC 3.5.1.38, 3.5.1.1), encoded by CP001726_1_757.
- L-Aspartate => NH3 + Fumarate in the cytosol. L-Aspartate ammonia-lyase (EC 3.5.1.38, 3.5.1.1), encoded by CP001726_1_757.
- H2O + D-Glutamine => NH3 + D-Glutamate in the cytosol. D-Glutamine amidohydrolase (EC 3.5.1.38, 3.5.1.1), encoded by CP001726_1_757.